One subsystem of Lactobacillus_reuteri_MM4_1A_ (opencobra/cobratoolbox), a genome-scale metabolic model of Limosilactobacillus reuteri MM4-1A: 3 reactions and 4 genes.

- 2 H+ + Carbamate <=> CO2 + Ammonium in the cytosol. carbamate hydro-lyase, no gene assigned.
- 2 H+ [cytosol] + Ubiquinol-8 [cytosol] + Nitrate [cytosol] => H2O [cytosol] + 2 H+ [extracellular space] + Ubiquinone-8 [cytosol] + Nitrite [cytosol]. Nitrate reductase (Ubiquinol-8), encoded by 548485.3.peg.1773 and 548485.3.peg.1774 and 548485.3.peg.1775 and 548485.3.peg.1776.
- 2 H+ [cytosol] + Menaquinol 8 [cytosol] + Nitrate [cytosol] => H2O [cytosol] + 2 H+ [extracellular space] + Menaquinone 8 [cytosol] + Nitrite [cytosol]. Nitrate reductase (Menaquinol-8), encoded by 548485.3.peg.1773 and 548485.3.peg.1774 and 548485.3.peg.1775 and 548485.3.peg.1776.

Genes: 548485.3.peg.1773, 548485.3.peg.1774, 548485.3.peg.1775, 548485.3.peg.1776

Subsystem: Nitrogen metabolism